AGORA2 Salmonella enterica subsp enterica serovar Montevideo str 366867: Selenoamino acid metabolism
Organism: Salmonella enterica subsp enterica serovar Montevideo str 366867
3 reactions and 5 genes.

reaction | equation | compartment | EC | gene rule | PMID
Se-Adenosylselenohomocysteine Hydrolase | H2O + Se-Adenosylselenohomocysteine => Adenosine + Selenohomocysteine | cytosol | 3.3.1.1 | WP_001007166.1 | -
Selenophosphate Synthase | ATP + H2O + Selenide => AMP + phosphate + Selenophosphate | cytosol | 2.7.9.3 | SEEM867_RS11040 or (WP_000434523.1 or WP_000205251.1) | -
selenocysteine synthase | Selenophosphate + L-Seryl-tRNA(Sec) => H+ + phosphate + L-Selenocysteinyl-tRNA(Sec) | cytosol | 2.9.1.1 | WP_000933999.1 | -